Full_Data_Base.xml (MarindeMasLab/THG_The-Human-GEM-protocol), a genome-scale metabolic model of an organism or community that the file does not name: subsystems with one or two reactions

Nitrogen metabolism
1. R00149_cytosol, EC 6.3.4.16
   2 ATP + Ammonia + CO2 + H2O => 2 ADP + Orthophosphate + Carbamoyl phosphate + 2 H+  (cytosol)
   Genes: CPS1
2. R10092_cytosol, EC 4.2.1.1
   HCO3- + H+ => CO2 + H2O  (cytosol)
   Genes: CA5A or CA6 or CA11 or CA4 or CA3 or CA8 or CA7 or CA13 or HS or CA9 or CA1 or CA5BP1 or CA10